output_orthofinder_from_IAI1 (PaulineGHG/aucomana): superpathway of adenosylcobalamin salvage from cobinamide II
Organism: an organism or community that the file does not name
4 reactions and 4 genes.

reaction | equation | compartment | EC | gene rule | PMID
COBINPGUANYLYLTRANS-RXN: bifunctional cobinamide kinase and cobinamide phosphate guanylyltransferase | H+ + adenosyl-cobinamide phosphate + GTP → adenosylcobinamide-GDP + diphosphate | cytosol | - | LF82_0337 | -
COBALAMIN5PSYN-RXN: cobalamin 5'-phosphate synthase | adenosylcobinamide-GDP + α-ribazole 5'-phosphate → adenosylcobalamin 5'-phosphate + GMP + H+ | cytosol | - | LF82_0335 | -
RXN-8770: putative phosphatase with phosphoglycerate mutase domain | adenosylcobalamin 5'-phosphate + H2O → adenosylcobalamin + phosphate | cytosol | - | LF82_0334 | -
DMBPPRIBOSYLTRANS-RXN: nicotinate-nucleotide dimethylbenzimidazole-P phophoribosyl transferase | β-nicotinate D-ribonucleotide + 5,6-dimethylbenzimidazole → α-ribazole 5'-phosphate + nicotinate + H+ | cytosol | - | LF82_0336 | -

Genes: LF82_0335, LF82_0337, LF82_0336, LF82_0334